Pathway: Lipoic acid metabolism - Sphingobium sp. RSMS
KEGG pathway sprs00785
Organism: Sphingobium sp. RSMS (Prokaryotes > Bacteria > Alphaproteobacteria > Sphingobium)
Genes are placed on KEGG's reference pathway by orthology. The organism may not use every step.
Only part of this genome's gene assignments is listed here.
Class: Metabolism > Metabolism of cofactors and vitamins

Pyruvate oxidation, pyruvate => acetyl-CoA (module M00307, complete in this genome)
1) Pyruvate + Thiamin diphosphate => 2-(alpha-Hydroxyethyl)thiamine diphosphate. Pyruvate + Thiamin diphosphate <=> 2-(alpha-Hydroxyethyl)thiamine diphosphate + CO2 (R00014, EC 1.2.4.1). Catalysed by pyruvate dehydrogenase E1 component subunit alpha: pdhA (EGM87_03805); pyruvate dehydrogenase E1 component subunit beta: EGM87_03810; pyruvate dehydrogenase E1 component: EGM87_10255.
2) 2-(alpha-Hydroxyethyl)thiamine diphosphate + Enzyme N6-(lipoyl)lysine <=> [Dihydrolipoyllysine-residue acetyltransferase] S-acetyldihydrolipoyllysine + Thiamin diphosphate (R03270, EC 1.2.4.1). Catalysed by pyruvate dehydrogenase E1 component subunit alpha: pdhA; pyruvate dehydrogenase E1 component subunit beta: EGM87_03810; pyruvate dehydrogenase E1 component: EGM87_10255.
3) [Dihydrolipoyllysine-residue acetyltransferase] S-acetyldihydrolipoyllysine => Acetyl-CoA + Enzyme N6-(dihydrolipoyl)lysine. Acetyl-CoA + Enzyme N6-(dihydrolipoyl)lysine <=> CoA + [Dihydrolipoyllysine-residue acetyltransferase] S-acetyldihydrolipoyllysine (R02569, EC 2.3.1.12). Catalysed by pyruvate dehydrogenase E2 component (dihydrolipoyllysine-residue acetyltransferase): EGM87_07505, EGM87_10250.
- Alternative to steps 1-3: Pyruvate => Acetyl-CoA. Pyruvate + CoA + NAD+ <=> Acetyl-CoA + CO2 + NADH + H+ (R00209, EC 1.2.1.104). Catalysed by pyruvate dehydrogenase E1 component subunit alpha: pdhA; pyruvate dehydrogenase E1 component subunit beta: EGM87_03810; pyruvate dehydrogenase E1 component: EGM87_10255; dihydrolipoyl dehydrogenase: lpdA (EGM87_01385), lpdA (EGM87_07495); pyruvate dehydrogenase E2 component (dihydrolipoyllysine-residue acetyltransferase): EGM87_07505, EGM87_10250.
4) Enzyme N6-(dihydrolipoyl)lysine <=> Enzyme N6-(lipoyl)lysine. Enzyme N6-(dihydrolipoyl)lysine + NAD+ <=> Enzyme N6-(lipoyl)lysine + NADH + H+ (R07618, EC 1.8.1.4). Catalysed by dihydrolipoyl dehydrogenase: lpdA.

Lipoic acid biosynthesis, plants and bacteria, octanoyl-ACP => dihydrolipoyl-E2/H (module M00881, complete in this genome)
1) Octanoyl-[acp] => [Lipoyl-carrier protein E2]-N6-octanoyl-L-lysine. Octanoyl-[acp] + Lipoyl-carrier protein E2 <=> [Lipoyl-carrier protein E2]-N6-octanoyl-L-lysine + Acyl-carrier protein (R12427, EC 2.3.1.181). Catalysed by lipoyl(octanoyl) transferase: lipB (EGM87_12140).
2) [Lipoyl-carrier protein E2]-N6-octanoyl-L-lysine => Enzyme N6-(dihydrolipoyl)lysine. [Lipoyl-carrier protein E2]-N6-octanoyl-L-lysine + [Fe-S] cluster scaffold protein carrying a [4Fe-4S]2+ cluster + 2 S-Adenosyl-L-methionine + 2 Reduced [2Fe-2S] ferredoxin + 8 H+ <=> Enzyme N6-(dihydrolipoyl)lysine + [Fe-S] cluster scaffold protein + 2 Hydrogen sulfide + 4 Fe2+ + 2 L-Methionine + 2 5'-Deoxyadenosine + 2 Oxidized [2Fe-2S] ferredoxin (R12423, EC 2.8.1.8). Catalysed by lipoyl synthase: lipA (EGM87_05930).
3) From the substrate of step 1: Octanoyl-[acp] => [Glycine cleavage system H]-N6-octanoyl-L-lysine. Octanoyl-[acp] + Glycine cleavage system H <=> [Glycine cleavage system H]-N6-octanoyl-L-lysine + Acyl-carrier protein (R12428, EC 2.3.1.181). Catalysed by lipoyl(octanoyl) transferase: lipB.
4) [Glycine cleavage system H]-N6-octanoyl-L-lysine => Dihydrolipoylprotein. [Glycine cleavage system H]-N6-octanoyl-L-lysine + [Fe-S] cluster scaffold protein carrying a [4Fe-4S]2+ cluster + 2 S-Adenosyl-L-methionine + 2 Reduced [2Fe-2S] ferredoxin + 8 H+ <=> Dihydrolipoylprotein + [Fe-S] cluster scaffold protein + 2 Hydrogen sulfide + 4 Fe2+ + 2 L-Methionine + 2 5'-Deoxyadenosine + 2 Oxidized [2Fe-2S] ferredoxin (R12424, EC 2.8.1.8). Catalysed by lipoyl synthase: lipA.

Glycine cleavage system (module M00621, complete in this genome)
1) Glycine + Lipoylprotein <=> [Protein]-S8-aminomethyldihydrolipoyllysine + CO2 (R03425, EC 1.4.4.2). Catalysed by glycine cleavage system P protein (glycine dehydrogenase) subunit 1: gcvPA (EGM87_10710); glycine cleavage system P protein (glycine dehydrogenase) subunit 2: gcvPB (EGM87_10705).
2) [Protein]-S8-aminomethyldihydrolipoyllysine + Tetrahydrofolate <=> Dihydrolipoylprotein + 5,10-Methylenetetrahydrofolate + Ammonia (R04125, EC 2.1.2.10). Catalysed by glycine cleavage system T protein (aminomethyltransferase): gcvT (EGM87_10720).
3) Dihydrolipoylprotein <=> Lipoylprotein. Dihydrolipoylprotein + NAD+ <=> Lipoylprotein + NADH + H+ (R03815, EC 1.8.1.4). Catalysed by dihydrolipoyl dehydrogenase: lpdA.
4) From the substrate of step 2: Glycine + Tetrahydrofolate => Ammonia + 5,10-Methylenetetrahydrofolate. Glycine + Tetrahydrofolate + NAD+ <=> 5,10-Methylenetetrahydrofolate + Ammonia + CO2 + NADH + H+ (R01221, EC 1.4.1.27). Catalysed by glycine cleavage system P protein (glycine dehydrogenase) subunit 1: gcvPA; glycine cleavage system P protein (glycine dehydrogenase) subunit 2: gcvPB; dihydrolipoyl dehydrogenase: lpdA; glycine cleavage system T protein (aminomethyltransferase): gcvT; glycine cleavage system H protein: gcvH (EGM87_10715).

Further reactions
- [Dihydrolipoyllysine-residue succinyltransferase] S-glutaryldihydrolipoyllysine => Enzyme N6-(dihydrolipoyl)lysine + Glutaryl-CoA. Glutaryl-CoA + Enzyme N6-(dihydrolipoyl)lysine <=> CoA + [Dihydrolipoyllysine-residue succinyltransferase] S-glutaryldihydrolipoyllysine (R02571, EC 2.3.1.61). Catalysed by 2-oxoglutarate dehydrogenase E2 component (dihydrolipoamide succinyltransferase): odhB (EGM87_01375).
- [Dihydrolipoyllysine-residue succinyltransferase] S-succinyldihydrolipoyllysine => Succinyl-CoA + Enzyme N6-(dihydrolipoyl)lysine. Succinyl-CoA + Enzyme N6-(dihydrolipoyl)lysine <=> CoA + [Dihydrolipoyllysine-residue succinyltransferase] S-succinyldihydrolipoyllysine (R02570, EC 2.3.1.61). Catalysed by 2-oxoglutarate dehydrogenase E2 component (dihydrolipoamide succinyltransferase): odhB.

Modules complete in this genome
- Glycine cleavage system (M00621)
- Pyruvate oxidation, pyruvate => acetyl-CoA (M00307)
- Lipoic acid biosynthesis, plants and bacteria, octanoyl-ACP => dihydrolipoyl-E2/H (M00881)
